AAA028E20Balanced (celawson87/reverseEcology): ABC transporter dipeptide (TC 3.A.1.5.2)
Organism: an organism or community that the file does not name
19 reactions and 4 genes.

1. Dipeptide transport via ABC system (met-ala) (rxn05536), EC 3.A.1.5.-
   ATP [cytoplasm] + H2O [cytoplasm] + met-L-ala-L [extracellular] → ADP [cytoplasm] + H+ [cytoplasm] + met-L-ala-L [cytoplasm] + Phosphate [cytoplasm]
   Genes: (AAA028E20_AnnotatedGenome.CDS.1511 or AAA028E20_AnnotatedGenome.CDS.1184) or AAA028E20_AnnotatedGenome.CDS.1187 or AAA028E20_AnnotatedGenome.CDS.1188

2. Dipeptide transport via ABC system (ala-leu) (rxn05544), EC 3.6.3.23, 3.A.1.5.-
   ATP [cytoplasm] + H2O [cytoplasm] + Ala-Leu [extracellular] → ADP [cytoplasm] + H+ [cytoplasm] + Phosphate [cytoplasm] + Ala-Leu [cytoplasm]
   Genes: (AAA028E20_AnnotatedGenome.CDS.1511 or AAA028E20_AnnotatedGenome.CDS.1184) or AAA028E20_AnnotatedGenome.CDS.1187 or AAA028E20_AnnotatedGenome.CDS.1188

3. Gly-Cys ABC transporters (rxn12848), EC 3.A.1.5.-
   ATP [cytoplasm] + H2O [cytoplasm] + Gly-Cys [extracellular] → ADP [cytoplasm] + H+ [cytoplasm] + Phosphate [cytoplasm] + Gly-Cys [cytoplasm]
   Genes: (AAA028E20_AnnotatedGenome.CDS.1511 or AAA028E20_AnnotatedGenome.CDS.1184) or AAA028E20_AnnotatedGenome.CDS.1187 or AAA028E20_AnnotatedGenome.CDS.1188

4. Gly-Try ABC transporters (rxn12851), EC 3.A.1.5.-
   ATP [cytoplasm] + H2O [cytoplasm] + Gly-Tyr [extracellular] → ADP [cytoplasm] + H+ [cytoplasm] + Phosphate [cytoplasm] + Gly-Tyr [cytoplasm]
   Genes: (AAA028E20_AnnotatedGenome.CDS.1511 or AAA028E20_AnnotatedGenome.CDS.1184) or AAA028E20_AnnotatedGenome.CDS.1187 or AAA028E20_AnnotatedGenome.CDS.1188

5. Dipeptide transport via ABC system (cgly) (rxn05539), EC 3.6.3.23, 3.A.1.5.-
   ATP [cytoplasm] + H2O [cytoplasm] + Cys-Gly [extracellular] → ADP [cytoplasm] + H+ [cytoplasm] + Phosphate [cytoplasm] + Cys-Gly [cytoplasm]
   Genes: (AAA028E20_AnnotatedGenome.CDS.1511 or AAA028E20_AnnotatedGenome.CDS.1184) or AAA028E20_AnnotatedGenome.CDS.1187 or AAA028E20_AnnotatedGenome.CDS.1188

6. Dipeptide transport via ABC system (ala-glu) (rxn05541), EC 3.A.1.5.-
   ATP [cytoplasm] + H2O [cytoplasm] + ala-L-glu-L [extracellular] → ADP [cytoplasm] + H+ [cytoplasm] + Phosphate [cytoplasm] + ala-L-glu-L [cytoplasm]
   Genes: (AAA028E20_AnnotatedGenome.CDS.1511 or AAA028E20_AnnotatedGenome.CDS.1184) or AAA028E20_AnnotatedGenome.CDS.1187 or AAA028E20_AnnotatedGenome.CDS.1188

7. Dipeptide transport via ABC system (gly-asp) (rxn05537), EC 3.6.3.23
   ATP [cytoplasm] + H2O [cytoplasm] + gly-asp-L [extracellular] → ADP [cytoplasm] + H+ [cytoplasm] + Phosphate [cytoplasm] + gly-asp-L [cytoplasm]
   Genes: (AAA028E20_AnnotatedGenome.CDS.1511 or AAA028E20_AnnotatedGenome.CDS.1184) or AAA028E20_AnnotatedGenome.CDS.1187 or AAA028E20_AnnotatedGenome.CDS.1188

8. Dipeptide transport via ABC system (ala-his) (rxn05543), EC 3.6.3.23, 3.A.1.5.-
   ATP [cytoplasm] + H2O [cytoplasm] + Ala-His [extracellular] → ADP [cytoplasm] + H+ [cytoplasm] + Phosphate [cytoplasm] + Ala-His [cytoplasm]
   Genes: (AAA028E20_AnnotatedGenome.CDS.1511 or AAA028E20_AnnotatedGenome.CDS.1184) or AAA028E20_AnnotatedGenome.CDS.1187 or AAA028E20_AnnotatedGenome.CDS.1188

9. Gly-Leu ABC transporters (rxn12849), EC 3.A.1.5.-
   ATP [cytoplasm] + H2O [cytoplasm] + Gly-Leu [extracellular] → ADP [cytoplasm] + H+ [cytoplasm] + Phosphate [cytoplasm] + Gly-Leu [cytoplasm]
   Genes: (AAA028E20_AnnotatedGenome.CDS.1511 or AAA028E20_AnnotatedGenome.CDS.1184) or AAA028E20_AnnotatedGenome.CDS.1187 or AAA028E20_AnnotatedGenome.CDS.1188

10. Dipeptide transport via ABC system (ala-asp) (rxn05533), EC 3.6.3.23, 3.A.1.5.-
   ATP [cytoplasm] + H2O [cytoplasm] + ala-L-asp-L [extracellular] → ADP [cytoplasm] + H+ [cytoplasm] + Phosphate [cytoplasm] + ala-L-asp-L [cytoplasm]
   Genes: (AAA028E20_AnnotatedGenome.CDS.1511 or AAA028E20_AnnotatedGenome.CDS.1184) or AAA028E20_AnnotatedGenome.CDS.1187 or AAA028E20_AnnotatedGenome.CDS.1188

11. Dipeptide transport via ABC system (ala-gln) (rxn05540), EC 3.6.3.23, 3.A.1.5.-
   ATP [cytoplasm] + H2O [cytoplasm] + Ala-Gln [extracellular] → ADP [cytoplasm] + H+ [cytoplasm] + Phosphate [cytoplasm] + Ala-Gln [cytoplasm]
   Genes: (AAA028E20_AnnotatedGenome.CDS.1511 or AAA028E20_AnnotatedGenome.CDS.1184) or AAA028E20_AnnotatedGenome.CDS.1187 or AAA028E20_AnnotatedGenome.CDS.1188

12. Dipeptide transport via ABC system (gly-glu) (rxn05534)
   ATP [cytoplasm] + H2O [cytoplasm] + gly-glu-L [extracellular] → ADP [cytoplasm] + H+ [cytoplasm] + Phosphate [cytoplasm] + gly-glu-L [cytoplasm]
   Genes: (AAA028E20_AnnotatedGenome.CDS.1511 or AAA028E20_AnnotatedGenome.CDS.1184) or AAA028E20_AnnotatedGenome.CDS.1187 or AAA028E20_AnnotatedGenome.CDS.1188

13. Dipeptide transport via ABC system (gly-gln) (rxn05547), EC 3.6.3.23, 3.A.1.5.-
   ATP [cytoplasm] + H2O [cytoplasm] + Gly-Gln [extracellular] → ADP [cytoplasm] + H+ [cytoplasm] + Phosphate [cytoplasm] + Gly-Gln [cytoplasm]
   Genes: (AAA028E20_AnnotatedGenome.CDS.1511 or AAA028E20_AnnotatedGenome.CDS.1184) or AAA028E20_AnnotatedGenome.CDS.1187 or AAA028E20_AnnotatedGenome.CDS.1188

14. Dipeptide transport via ABC system (gly-asn) (rxn05546), EC 3.A.1.5.-
   ATP [cytoplasm] + H2O [cytoplasm] + gly-asn-L [extracellular] → ADP [cytoplasm] + H+ [cytoplasm] + Phosphate [cytoplasm] + gly-asn-L [cytoplasm]
   Genes: (AAA028E20_AnnotatedGenome.CDS.1511 or AAA028E20_AnnotatedGenome.CDS.1184) or AAA028E20_AnnotatedGenome.CDS.1187 or AAA028E20_AnnotatedGenome.CDS.1188

15. Dipeptide transport via ABC system (ala-gly) (rxn05542), EC 3.6.3.23, 3.A.1.5.-
   ATP [cytoplasm] + H2O [cytoplasm] + L-alanylglycine [extracellular] → ADP [cytoplasm] + H+ [cytoplasm] + Phosphate [cytoplasm] + L-alanylglycine [cytoplasm]
   Genes: (AAA028E20_AnnotatedGenome.CDS.1511 or AAA028E20_AnnotatedGenome.CDS.1184) or AAA028E20_AnnotatedGenome.CDS.1187 or AAA028E20_AnnotatedGenome.CDS.1188

16. Dipeptide transport via ABC system (gly-met) (rxn05535), EC 3.6.3.23, 3.A.1.5.-
   ATP [cytoplasm] + H2O [cytoplasm] + Gly-Met [extracellular] → ADP [cytoplasm] + H+ [cytoplasm] + Phosphate [cytoplasm] + Gly-Met [cytoplasm]
   Genes: (AAA028E20_AnnotatedGenome.CDS.1511 or AAA028E20_AnnotatedGenome.CDS.1184) or AAA028E20_AnnotatedGenome.CDS.1187 or AAA028E20_AnnotatedGenome.CDS.1188

17. Gly-Phe ABC transporters (rxn12850), EC 3.A.1.5.-
   ATP [cytoplasm] + H2O [cytoplasm] + Gly-Phe [extracellular] → ADP [cytoplasm] + H+ [cytoplasm] + Phosphate [cytoplasm] + Gly-Phe [cytoplasm]
   Genes: (AAA028E20_AnnotatedGenome.CDS.1511 or AAA028E20_AnnotatedGenome.CDS.1184) or AAA028E20_AnnotatedGenome.CDS.1187 or AAA028E20_AnnotatedGenome.CDS.1188

18. Dipeptide transport via ABC system (ala-thr) (rxn05545), EC 3.A.1.5.-
   ATP [cytoplasm] + H2O [cytoplasm] + ala-L-Thr-L [extracellular] → ADP [cytoplasm] + H+ [cytoplasm] + ala-L-Thr-L [cytoplasm] + Phosphate [cytoplasm]
   Genes: (AAA028E20_AnnotatedGenome.CDS.1511 or AAA028E20_AnnotatedGenome.CDS.1184) or AAA028E20_AnnotatedGenome.CDS.1187 or AAA028E20_AnnotatedGenome.CDS.1188

19. Dipeptide transport via ABC system (gly-pro-L) (rxn05538), EC 3.A.1.5.-
   ATP [cytoplasm] + H2O [cytoplasm] + gly-pro-L [extracellular] → ADP [cytoplasm] + H+ [cytoplasm] + Phosphate [cytoplasm] + gly-pro-L [cytoplasm]
   Genes: (AAA028E20_AnnotatedGenome.CDS.1511 or AAA028E20_AnnotatedGenome.CDS.1184) or AAA028E20_AnnotatedGenome.CDS.1187 or AAA028E20_AnnotatedGenome.CDS.1188

Genes: AAA028E20_AnnotatedGenome.CDS.1511, AAA028E20_AnnotatedGenome.CDS.1184, AAA028E20_AnnotatedGenome.CDS.1187, AAA028E20_AnnotatedGenome.CDS.1188